A KEGG organism pathway
Organism: Pedobacter sp. D749 (Prokaryotes > Bacteria > Bacteroidota > Pedobacter)
Genes are placed on KEGG's reference pathway by orthology. The organism may not use every step.
Only part of this genome's gene assignments is listed here.

Reactions:
* Selenate => Adenylyl selenate. ATP + Selenate <=> Diphosphate + Adenylyl selenate (R04929, EC 2.7.7.4). Catalysed by sulfate adenylyltransferase subunit 2: cysD (KYH19_03765).
* Se-Methyl-L-selenocysteine => Methaneselenol. Se-Methyl-L-selenocysteine + H2O <=> Pyruvate + Ammonia + Methaneselenol (R09366, EC 4.4.1.1). Catalysed by cystathionine gamma-lyase: KYH19_06030.
* L-Selenocysteine => L-Selenocystathionine. O-Phosphorylhomoserine + L-Selenocysteine <=> L-Selenocystathionine + Orthophosphate (R04944, EC 2.5.1.48). Catalysed by cystathionine gamma-synthase: KYH19_11485.
* Selenohomocysteine => L-Selenomethionine. Selenohomocysteine + 5-Methyltetrahydropteroyltri-L-glutamate <=> L-Selenomethionine + Tetrahydropteroyltri-L-glutamate (R09365, EC 2.1.1.13, 2.1.1.14). Catalysed by 5-methyltetrahydrofolate--homocysteine methyltransferase: metH (KYH19_18260); 5-methyltetrahydropteroyltriglutamate--homocysteine methyltransferase: metE (KYH19_20475).
* L-Selenomethionine => Methaneselenol. L-Selenomethionine + H2O <=> Methaneselenol + Ammonia + 2-Oxobutanoate (R04770, EC 4.4.1.1). Catalysed by cystathionine gamma-lyase: KYH19_06030.
* L-Selenomethionine => Selenomethionyl-tRNA(Met). ATP + L-Selenomethionine + tRNA(Met) <=> AMP + Diphosphate + Selenomethionyl-tRNA(Met) (R04773, EC 6.1.1.10). Catalysed by methionyl-tRNA synthetase: metG (KYH19_20920).
* L-Selenocysteine => L-Selenocystathionine. O-Succinyl-L-homoserine + L-Selenocysteine <=> L-Selenocystathionine + Succinate (R04946, EC 2.5.1.48). Catalysed by cystathionine gamma-synthase: KYH19_11485.

The pathway described above: Selenocompound metabolism - Pedobacter sp. D749
KEGG pathway pev00450
Class: Metabolism > Metabolism of other amino acids
